One subsystem of Aliivibrio_sp_A16_bc60_testmultiplegenomes (TheMEMOLab/SalmonMicrobialGenomeAtlas_SMGA), a genome-scale metabolic model of an organism or community that the file does not name: 9 reactions and 7 genes.
The model file names no subsystems; reactions are grouped by the subsystem or pathway that their identifiers have in BiGG, VMH, KEGG or MetaCyc, so a group may be only a fragment of its pathway.

reaction | equation | compartment | EC | gene rule | PMID
5 6 7 8 tetrahydrofolate NADP plus oxidoreductase | Nicotinamide adenine dinucleotide phosphate + 5,6,7,8-Tetrahydrofolate <=> H+ + Nicotinamide adenine dinucleotide phosphate - reduced + 7,8-Dihydrofolate | cytosol | 1.5.1.3 | Aliivibrio_sp._A16_bc60__testmultiplegenomes.RAST.CDS.884 | -
dihydrofolate NADP plus oxidoreductase | Nicotinamide adenine dinucleotide phosphate + 7,8-Dihydrofolate <=> H+ + Nicotinamide adenine dinucleotide phosphate - reduced + Folate | cytosol | 1.5.1.3 | Aliivibrio_sp._A16_bc60__testmultiplegenomes.RAST.CDS.884 | -
Formate tetrahydrofolate ligase ADP forming | ATP + Formate + 5,6,7,8-Tetrahydrofolate => ADP + Phosphate + 10-Formyltetrahydrofolate | cytosol | 6.3.4.3 | Aliivibrio_sp._A16_bc60__testmultiplegenomes.RAST.CDS.2572 | -
5 10 Methenyltetrahydrofolate 5 hydrolase decyclizing | H2O + 5,10-Methenyltetrahydrofolate <=> H+ + 10-Formyltetrahydrofolate | cytosol | 3.5.4.9 | Aliivibrio_sp._A16_bc60__testmultiplegenomes.RAST.CDS.2546 | -
5 methyltetrahydrofolate NADP plus oxidoreductase | Nicotinamide adenine dinucleotide phosphate + 5-Methyltetrahydrofolate <=> H+ + Nicotinamide adenine dinucleotide phosphate - reduced + 5,10-Methylenetetrahydrofolate | cytosol | 1.5.1.20 | Aliivibrio_sp._A16_bc60__testmultiplegenomes.RAST.CDS.348 | -
5 10 methylenetetrahydrofolate NADP plus oxidoreductase | Nicotinamide adenine dinucleotide phosphate + 5,10-Methylenetetrahydrofolate <=> Nicotinamide adenine dinucleotide phosphate - reduced + 5,10-Methenyltetrahydrofolate | cytosol | 1.5.1.5 | Aliivibrio_sp._A16_bc60__testmultiplegenomes.RAST.CDS.2546 | -
S Aminomethyldihydrolipoylprotein 6S tetrahydrofolate aminomethyltransferase ammonia forming | H2O + 5,10-Methenyltetrahydrofolate <=> H+ + 5-Formyltetrahydrofolate | cytosol | 2.1.2.10 | Aliivibrio_sp._A16_bc60__testmultiplegenomes.RAST.CDS.1313 | -
5 Formyltetrahydrofolate cyclo ligase ADP forming | ATP + 5-Formyltetrahydrofolate => ADP + Phosphate + 5,10-Methenyltetrahydrofolate | cytosol | 6.3.3.2 | Aliivibrio_sp._A16_bc60__testmultiplegenomes.RAST.CDS.122 | -
R04326 | 2 H+ + 5,6,7,8-Tetrahydrofolate + N2-Formyl-N1-(5-phospho-D-ribosyl)glycinamide <=> H2O + 5,10-Methenyltetrahydrofolate + N1-(5-Phospho-D-ribosyl)glycinamide | cytosol | 2.1.2.2 | Aliivibrio_sp._A16_bc60__testmultiplegenomes.RAST.CDS.2721 | -

Genes: Aliivibrio_sp._A16_bc60__testmultiplegenomes.RAST.CDS.884, Aliivibrio_sp._A16_bc60__testmultiplegenomes.RAST.CDS.2572, Aliivibrio_sp._A16_bc60__testmultiplegenomes.RAST.CDS.2546, Aliivibrio_sp._A16_bc60__testmultiplegenomes.RAST.CDS.348, Aliivibrio_sp._A16_bc60__testmultiplegenomes.RAST.CDS.1313, Aliivibrio_sp._A16_bc60__testmultiplegenomes.RAST.CDS.122, Aliivibrio_sp._A16_bc60__testmultiplegenomes.RAST.CDS.2721

Subsystem: One carbon pool by folate